Glycine Biosynthesis (SMP0392161)

Organism: Dialister invisus DSM 15470
Category: Metabolite Pathway / Metabolic
Propagated by homology from SMP0000828

Description:
Glycine biosynthesis is dependent on L-serine. L-serine is enters the cell through transporters (serine / threonine:H+ symporter TdcC, serine/threonine: Na symporter , serine:H+ symporter SdaC) and then proceeds through reversible reaction with a tetrahydrofolic acid through a serine hydroxymethyltransferase enzyme in order to produce glycine, 5,10-methylene tetrahydrofolate and water. 5,10-methylene tetrahydrofolate is a major source of one-carbon units used in other metabolic pathways.